Gut microbiome atlas model msp_0357: Streptomycin biosynthesis
Organism: [Clostridium] sp. CAG:169 (metagenomic species pangenome msp_0357)
4 reactions.
The model file names no subsystems; reactions are grouped by the subsystem or pathway that their identifiers have in BiGG, VMH, KEGG or MetaCyc, so a group may be only a fragment of its pathway.

1. ATP:D-glucose 6-phosphotransferase (rxn00216), EC 2.7.1.1, 2.7.1.2
   ATP + D-Glucose → ADP + D-glucose-6-phosphate  (cytosol)

2. myo-Inositol:NAD+ 2-oxidoreductase (rxn00879), EC 1.1.1.18
   NADH + H+ + 2-Inosose → NAD + L-Inositol  (cytosol)

3. 1D-myo-Inositol 3-phosphate phosphahydrolase (rxn00883), EC 3.1.3.25
   H2O + Inositol 3-phosphate → Phosphate + H+ + L-Inositol  (cytosol)

4. dTDPglucose 4,6-hydro-lyase (rxn01997), EC 4.2.1.46
   dTDPglucose → H2O + dTDP-4-oxo-6-deoxy-D-glucose  (cytosol)